Pentose phosphate pathway in an organism or community that the file does not name
Subsystem of Psychrobacter_sp_S38_bc33_testmultiplegenomes (TheMEMOLab/SalmonMicrobialGenomeAtlas_SMGA), a genome-scale metabolic model of an organism or community that the file does not name. It holds 7 reactions and 6 genes.
The model file names no subsystems; reactions are grouped by the subsystem or pathway that their identifiers have in BiGG, VMH, KEGG or MetaCyc, so a group may be only a fragment of its pathway.

1. ATP D ribose 5 phosphotransferase, EC 2.7.1.15
   ATP + D-Ribose => H+ + ADP + Alpha-D-Ribose 5-phosphate  (cytosol)
   Genes: Psychrobacter_sp._S38_bc33__testmultiplegenomes.RAST.CDS.815

2. ATP D ribose 5 phosphate diphosphotransferase, EC 2.7.6.1
   ATP + Alpha-D-Ribose 5-phosphate <=> H+ + AMP + 5-Phospho-alpha-D-ribose 1-diphosphate  (cytosol)
   Genes: Psychrobacter_sp._S38_bc33__testmultiplegenomes.RAST.CDS.1306

3. D ribose 5 phosphate aldose ketose isomerase, EC 5.3.1.6
   Alpha-D-Ribose 5-phosphate <=> D-Ribulose 5-phosphate  (cytosol)
   Genes: Psychrobacter_sp._S38_bc33__testmultiplegenomes.RAST.CDS.2731

4. D Ribulose 5 phosphate 3 epimerase, EC 5.1.3.1
   D-Ribulose 5-phosphate <=> D-Xylulose 5-phosphate  (cytosol)
   Genes: Psychrobacter_sp._S38_bc33__testmultiplegenomes.RAST.CDS.592

5. Sedoheptulose 7 phosphate D glyceraldehyde 3 phosphate glycolaldehyde transferase, EC 2.2.1.1
   Glyceraldehyde 3-phosphate + Sedoheptulose 7-phosphate <=> Alpha-D-Ribose 5-phosphate + D-Xylulose 5-phosphate  (cytosol)
   Genes: Psychrobacter_sp._S38_bc33__testmultiplegenomes.RAST.CDS.441

6. sedoheptulose 7 phosphate D glyceraldehyde 3 phosphate glyceronetransferase, EC 2.2.1.2
   Glyceraldehyde 3-phosphate + Sedoheptulose 7-phosphate <=> D-Fructose 6-phosphate + D-Erythrose 4-phosphate  (cytosol)
   Genes: Psychrobacter_sp._S38_bc33__testmultiplegenomes.RAST.CDS.2287

7. R02750, EC 2.7.1.15
   H+ + ADP + 2-Deoxy-D-ribose 5-phosphate <=> ATP + Deoxyribose  (cytosol)
   Genes: Psychrobacter_sp._S38_bc33__testmultiplegenomes.RAST.CDS.815